One subsystem of EMBL GEMs Syntrophus aciditrophicus SB, a genome-scale metabolic model of Syntrophus aciditrophicus SB: 6 reactions and 6 genes.
The model file names no subsystems; reactions are grouped by the subsystem or pathway that their identifiers have in BiGG, VMH, KEGG or MetaCyc, so a group may be only a fragment of its pathway.

reaction | equation | compartment | EC | gene rule | PMID
Acetyl-CoA synthetase | Acetate + ATP + CoA -> Acetyl-CoA + AMP + Diphosphate | cytosol | 6.2.1.1 | WP_011418354.1 or WP_011418543.1 | -
Phosphotransacetylase | Acetyl-CoA + Phosphate <-> Acetyl phosphate + CoA | cytosol | 2.3.1.8 | WP_011417963.1 | -
D-lactate dehydrogenase | D-Lactate + NAD+ <-> H+ + NADH + Pyruvate | cytosol | 1.1.1.28 | - | -
Oxaloacetate decarboxylase | H+ + Oxaloacetate -> CO2 + Pyruvate | cytosol | 4.1.1.3 | WP_011417475.1 | -
Alcohol dehydrogenase  reverse rxn  acetaldehyde   ethanol | Acetaldehyde + H+ + NADH -> Ethanol + NAD+ | cytosol | 1.1.1.71 | WP_041584536.1 | -
Alcohol dehydrogenase (ethanol) | Ethanol + NAD+ <-> Acetaldehyde + H+ + NADH | cytosol | 1.1.1.71 | WP_011416281.1 or WP_041584536.1 | -

Subsystem: Pyruvate metabolism